miBC2022_Anaerocaecibacter_muris_CLA_AA_M11-draft (thh32/MiMiC2): pyruvate fermentation to (R)-acetoin I
Organism: an organism or community that the file does not name
7 reactions and 1 gene.

1. pyruvate:pyruvate acetaldehydetransferase (decarboxylating) (rxn00003_c0), EC 2.2.1.6, 4.1.3.18
   2 Pyruvate + H+ => CO2 + ALCTT  (cytosol)
   Genes: NODE_2_length_399085_cov_448.486211_99042_97408

2. 2-Acetolactate pyruvate-lyase (carboxylating) (rxn02185_c0), EC 2.2.1.6, 4.1.3.18
   ALCTT + TPP <=> Pyruvate + 2-Hydroxyethyl-ThPP  (cytosol)
   Genes: NODE_2_length_399085_cov_448.486211_99042_97408

3. pyruvate:thiamin diphosphate acetaldehydetransferase (decarboxylating) (rxn00011_c0), EC 2.2.1.6, 4.1.3.18
   Pyruvate + H+ + TPP => CO2 + 2-Hydroxyethyl-ThPP  (cytosol)
   Genes: NODE_2_length_399085_cov_448.486211_99042_97408

4. (S)-2-Aceto-2-hydroxybutanoate pyruvate-lyase (carboxylating) (rxn03194_c0), EC 2.2.1.6, 4.1.3.18
   2-Hydroxyethyl-ThPP + 2-Oxobutyrate <=> TPP + 2-Aceto-2-hydroxybutanoate  (cytosol)
   Genes: NODE_2_length_399085_cov_448.486211_99042_97408

5. (S)-2-Acetolactate pyruvate-lyase (carboxylating) (rxn15491_c0), EC 2.2.1.6, 4.1.3.18
   TPP + (2S)-2-hydroxy-2-methyl-3-oxobutanoate <=> Pyruvate + 2-Hydroxyethyl-ThPP  (cytosol)
   Genes: NODE_2_length_399085_cov_448.486211_99042_97408

6. pyruvate:2-oxobutanoate acetaldehydetransferase (decarboxylating) (rxn08043_c0), EC 2.2.1.6, 4.1.3.18
   Pyruvate + H+ + 2-Oxobutyrate => CO2 + 2-Aceto-2-hydroxybutanoate  (cytosol)
   Genes: NODE_2_length_399085_cov_448.486211_99042_97408

7. pyruvate:pyruvate acetaldehydetransferase (decarboxylating) (rxn15021_c0), EC 2.2.1.6, 4.1.3.18
   2 Pyruvate + H+ => CO2 + (2S)-2-hydroxy-2-methyl-3-oxobutanoate  (cytosol)
   Genes: NODE_2_length_399085_cov_448.486211_99042_97408